Fatty acid metabolism in Yarrowia lipolytica
Subsystem of v4.1.2 (Halion1/dFBA-Y.lipo), a genome-scale metabolic model of Yarrowia lipolytica. It holds 106 reactions and 33 genes.

- 3-oxooctadecanoyl-CoA + CoA => acetyl-CoA + palmitoyl-CoA in the peroxisome. acetyl-CoA C-acyltransferase (palmitoyl-CoA) (EC 2.3.1.16), encoded by YALI0E18568g. Reaction included due to orthology and bidirectional BLAST with S. cerevisiae gene, added by getModelFromHomology
- oxygen + palmitoyl-CoA => hexadec-2-enoyl-CoA + hydrogen peroxide in the peroxisome. acyl-CoA oxidase (hexadecanoyl-CoA) (EC 1.3.3.6), encoded by YALI0D24750g.
- ATP + CoA + palmitate <=> AMP + palmitoyl-CoA + diphosphate in the peroxisome. fatty-acid--CoA ligase (hexadecanoate) (EC 6.2.1.3), encoded by YALI0E16016g. Reaction included due to orthology with S. cerevisiae gene
- 3-oxohexacosanoyl-CoA + CoA => acetyl-CoA + tetracosanoyl-CoA in the peroxisome. acetyl-CoA C-acyltransferase (tetracosanoyl-CoA) (EC 2.3.1.16), encoded by YALI0E18568g. Reaction included due to orthology and bidirectional BLAST with S. cerevisiae gene, added by getModelFromHomology
- oxygen + tetracosanoyl-CoA => hydrogen peroxide + trans-tetracos-2-enoyl-CoA in the peroxisome. acyl-CoA oxidase (tetracosanoyl-CoA) (EC 1.3.3.6), encoded by YALI0E32835g or YALI0E06567g or YALI0D24750g or YALI0C23859g or YALI0E27654g or YALI0F10857g. PMID 12697341. POX2, POX4, POX5
- 3-oxopalmitoyl-CoA + CoA => acetyl-CoA + myristoyl-CoA in the peroxisome. acetyl-CoA C-acyltransferase (myristoyl-CoA) (EC 2.3.1.16), encoded by YALI0E18568g. Reaction included due to orthology and bidirectional BLAST with S. cerevisiae gene, added by getModelFromHomology
- myristoyl-CoA + oxygen => hydrogen peroxide + trans-tetradec-2-enoyl-CoA in the peroxisome. acyl-CoA oxidase (tetradecanoyl-CoA) (EC 1.3.3.6), encoded by YALI0D24750g.
- ATP + CoA + myristate <=> AMP + myristoyl-CoA + diphosphate in the peroxisome. fatty-acid--CoA ligase (tetradecanoate) (EC 6.2.1.3), encoded by YALI0E16016g. Reaction included due to orthology with S. cerevisiae gene
- 2 acetyl-CoA => acetoacetyl-CoA + CoA in the cytoplasm. acetyl-CoA C-acetyltransferase (EC 2.3.1.9), encoded by YALI0B08536g or YALI0E11099g.
- 2 acetyl-CoA => acetoacetyl-CoA + CoA in the mitochondrion. acetyl-CoA C-acetyltransferase (EC 2.3.1.9), encoded by YALI0B08536g or YALI0E11099g.
- 3-oxotetradecanoyl-CoA + CoA => acetyl-CoA + lauroyl-CoA in the peroxisome. acetyl-CoA C-acyltransferase (lauroyl-CoA) (EC 2.3.1.16), encoded by YALI0E18568g. Reaction included due to orthology and bidirectional BLAST with S. cerevisiae gene, added by getModelFromHomology
- lauroyl-CoA + oxygen => hydrogen peroxide + trans-dodec-2-enoyl-CoA in the peroxisome. acyl-CoA oxidase (dodecanoyl-CoA) (EC 1.3.3.6), encoded by YALI0D24750g.
- ATP + CoA + laurate <=> AMP + lauroyl-CoA + diphosphate in the peroxisome. fatty-acid--CoA ligase (dodecanoate) (EC 6.2.1.3), encoded by YALI0E16016g. Reaction included due to orthology with S. cerevisiae gene
- 3-oxodecanoyl-CoA + CoA => acetyl-CoA + octanoyl-CoA in the peroxisome. acetyl-CoA C-acyltransferase (octanoyl-CoA) (EC 2.3.1.16), encoded by YALI0E18568g. Reaction included due to orthology and bidirectional BLAST with S. cerevisiae gene, added by getModelFromHomology
- ATP + CoA + octanoate <=> AMP + octanoyl-CoA + diphosphate in the peroxisome. fatty-acid--CoA ligase (octanoate) (EC 6.2.1.3), encoded by YALI0E16016g. Reaction included due to orthology with S. cerevisiae gene
- octanoyl-CoA + oxygen => hydrogen peroxide + trans-oct-2-enoyl-CoA in the peroxisome. acyl-CoA oxidase (octanoyl-CoA) (EC 1.3.3.6), encoded by YALI0D24750g or YALI0D27654g or YALI0C23859g. PMID 12697341. POX3, POX4, POX5
- 3-oxolauroyl-CoA + CoA => acetyl-CoA + decanoyl-CoA in the peroxisome. acetyl-CoA C-acyltransferase (decanoyl-CoA) (EC 2.3.1.16), encoded by YALI0E18568g. Reaction included due to orthology and bidirectional BLAST with S. cerevisiae gene, added by getModelFromHomology
- decanoyl-CoA + oxygen => hydrogen peroxide + trans-dec-2-enoyl-CoA in the peroxisome. acyl-CoA oxidase (decanoyl-CoA) (EC 1.3.3.6), encoded by YALI0D24750g.
- ATP + CoA + decanoate <=> AMP + decanoyl-CoA + diphosphate in the peroxisome. fatty-acid--CoA ligase (decanoate) (EC 6.2.1.3), encoded by YALI0E16016g. Reaction included due to orthology with S. cerevisiae gene
- acetyl-CoA + ATP + bicarbonate => ADP + H+ + phosphate + malonyl-CoA in the mitochondrion. acetyl-Coa carboxylase (EC 6.3.4.14, 6.4.1.2), encoded by YALI0C11407g. PMID 14761959. Reaction included due to bidirectional BLAST with S. cerevisiae gene, added by getModelFromHomology
- ACP1 + malonyl-CoA <=> carboxyacetyl-ACP + CoA in the mitochondrion. malonyl-CoA-ACP transacylase (EC 2.3.1.39), encoded by (YALI0F30679g and YALI0A19096g and YALI0C19624g and YALI0D14850g) or (YALI0D24629g and YALI0F29975g and YALI0E18590g). PMID 15387819. Reaction curated in iYali4.0
- acetyl-ACP + carboxyacetyl-ACP + H+ => CO2 + ACP1 + acetoacetyl-ACP in the mitochondrion. B-ketoacyl-ACP synthase (acetoacetyl-ACP) (EC 2.3.1.41), encoded by (YALI0F30679g and YALI0D14850g) or (YALI0F30679g and YALI0D24629g). PMID 8412701. Reaction included due to orthology and bidirectional BLAST with S. cerevisiae gene, added by getModelFromHomology, manual curated grRules
- H+ + NADPH + acetoacetyl-ACP => NADP(+) + 3-hydroxybutanoyl-ACP in the mitochondrion. 3-oxoacyl-ACP reductase (3-hydroxybutanoyl-ACP) (EC 1.1.1.100), encoded by YALI0C19965g or YALI0D05929g or YALI0F29975g. PMID 9388293. Reaction included due to orthology with S. cerevisiae gene, added by getModelFromHomology
- carboxyacetyl-ACP + H+ + butanoyl-ACP => CO2 + ACP1 + 3-oxo-hexanoyl-ACP in the mitochondrion. B-ketoacyl-ACP synthase (3-oxo-hexanoyl-ACP) (EC 2.3.1.41), encoded by (YALI0F30679g and YALI0D14850g) or (YALI0F30679g and YALI0D24629g). PMID 8412701. Reaction included due to orthology and bidirectional BLAST with S. cerevisiae gene, added by getModelFromHomology, manual curated grRules
- H+ + NADPH + 3-oxo-hexanoyl-ACP => NADP(+) + 3-hydroxyhexanoyl-ACP in the mitochondrion. 3-oxoacyl-ACP reductase (3-hydroxyhexanoyl-ACP) (EC 1.1.1.100), encoded by YALI0C19965g or YALI0D05929g or YALI0F29975g. PMID 9388293. Reaction included due to orthology with S. cerevisiae gene, added by getModelFromHomology
- carboxyacetyl-ACP + H+ + hexanoyl-ACP => CO2 + ACP1 + 3-oxo-octanoyl-ACP in the mitochondrion. B-ketoacyl-ACP synthase (3-oxo-octanoyl-ACP) (EC 2.3.1.41), encoded by (YALI0F30679g and YALI0D14850g) or (YALI0F30679g and YALI0D24629g). PMID 8412701. Reaction included due to orthology and bidirectional BLAST with S. cerevisiae gene, added by getModelFromHomology, manual curated grRules
- H+ + NADPH + 3-oxo-octanoyl-ACP => NADP(+) + 3-hydroxyoctanoyl-ACP in the mitochondrion. 3-oxoacyl-ACP reductase (3-hydroxyoctanoyl-ACP) (EC 1.1.1.100), encoded by YALI0C19965g or YALI0D05929g or YALI0F29975g. PMID 9388293. Reaction included due to orthology with S. cerevisiae gene, added by getModelFromHomology
- acetyl-CoA + ATP + bicarbonate => ADP + H+ + malonyl-CoA + phosphate in the cytoplasm. acetyl-CoA carboxylase, reaction (EC 6.3.4.14), encoded by YALI0E30591g and YALI0C11407g. Reaction included due to orthology and bidirectional BLAST with S. cerevisiae gene, added by getModelFromHomology
- acetyl-CoA + 21 H+ + 7 malonyl-CoA + 14 NADPH => 7 CO2 + 7 CoA + 7 H2O + 14 NADP(+) + palmitoyl-CoA in the cytoplasm. fatty-acyl-CoA synthase (n-C16:0CoA) (EC 2.3.1.86), encoded by YALI0B15059g and YALI0B19382g. PMID 22345606. Reaction included due to orthology and bidirectional BLAST with S. cerevisiae gene, added by getModelFromHomology
- acetyl-CoA + 24 H+ + 8 malonyl-CoA + 16 NADPH => 8 CO2 + 8 CoA + 8 H2O + 16 NADP(+) + stearoyl-CoA in the cytoplasm. fatty-acyl-CoA synthase (n-C18:0CoA) (EC 2.3.1.86), encoded by YALI0B15059g and YALI0B19382g. PMID 22345606. Reaction included due to orthology and bidirectional BLAST with S. cerevisiae gene, added by getModelFromHomology
- hexacosanoyl-CoA + oxygen => hydrogen peroxide + trans-hexacos-2-enoyl-CoA in the peroxisome. acyl-CoA oxidase (hexacosanoyl-CoA) (EC 1.3.3.6), encoded by YALI0D24750g.
- 8 CoA + 8 H2O + 8 NAD + 6 oxygen + octadec-9-ynoyl-CoA => 9 acetyl-CoA + 8 H+ + 6 hydrogen peroxide + 8 NADH in the peroxisome. fatty acid oxidation (C18:2), encoded by YALI0C23859g or YALI0D24750g or YALI0E06567g or YALI0E27654g or YALI0E32835g or (YALI0F10857g and YALI0E18568g and YALI0E15378g and YALI0F22121g). Reaction curated in iYali4.0
- H+ + NADPH + trans-but-2-enoyl-ACP => NADP(+) + butanoyl-ACP in the mitochondrion. enoyl-ACP reductase (butanoyl-ACP) (EC 1.3.1.104), encoded by YALI0C19624g. PMID 11509667. Reaction included due to orthology and bidirectional BLAST with S. cerevisiae gene, added by getModelFromHomology
- H+ + NADPH + trans-hex-2-enoyl-ACP => NADP(+) + hexanoyl-ACP in the mitochondrion. enoyl-ACP reductase (hexanoyl-ACP) (EC 1.3.1.104), encoded by YALI0C19624g. PMID 11509667. Reaction included due to orthology and bidirectional BLAST with S. cerevisiae gene, added by getModelFromHomology
- H+ + NADPH + trans-oct-2-enoyl-ACP => NADP(+) + octanoyl-ACP in the mitochondrion. enoyl-ACP reductase (octanoyl-ACP) (EC 1.3.1.104), encoded by YALI0C19624g. PMID 11509667. Reaction included due to orthology and bidirectional BLAST with S. cerevisiae gene, added by getModelFromHomology
- CoA + ATP + laurate <=> lauroyl-CoA + AMP + diphosphate in the endoplasmic reticulum membrane. fatty-acid--CoA ligase (dodecanoate), ER membrane (EC 6.2.1.3), encoded by YALI0D17864g. PMID 22345606. Reaction included due to orthology and bidirectional BLAST with S. cerevisiae gene, added by getModelFromHomology
- lauroyl-CoA + malonyl-CoA + H+ => CO2 + CoA + 3-oxotetradecanoyl-CoA in the endoplasmic reticulum membrane. elongase I (3-oxotetradecanoyl-CoA) (EC 2.3.1.199), encoded by YALI0B20196g. PMID 22345606. Reaction included due to bidirectional BLAST with S. cerevisiae gene, added by getModelFromHomology
- H+ + 3-oxotetradecanoyl-CoA + NADPH => NADP(+) + (S)-3-hydroxytetradecanoyl-CoA in the endoplasmic reticulum membrane. B-ketoacyl-CoA reductase ((S)-3-hydroxytetradecanoyl-CoA) (EC 1.1.1.330), encoded by YALI0A06787g. PMID 22345606. Reaction included due to orthology and bidirectional BLAST with S. cerevisiae gene, added by getModelFromHomology
- (S)-3-hydroxytetradecanoyl-CoA <=> H2O + trans-tetradec-2-enoyl-CoA in the endoplasmic reticulum membrane. B-hydroxyacyl-CoA dehydratase (trans-tetradec-2-enoyl-CoA) (EC 4.2.1.134), encoded by YALI0F11935g. PMID 22345606. Reaction included due to orthology with S. cerevisiae gene, added by getModelFromHomology
- H+ + NADPH + trans-tetradec-2-enoyl-CoA => myristoyl-CoA + NADP(+) in the endoplasmic reticulum membrane. trans-2-enoyl-CoA reductase (n-C14:0CoA) (EC 1.3.1.93), encoded by YALI0A04983g. PMID 22345606. Reaction included due to orthology with S. cerevisiae gene, added by getModelFromHomology
- malonyl-CoA + H+ + myristoyl-CoA => CO2 + CoA + 3-oxopalmitoyl-CoA in the endoplasmic reticulum membrane. elongase I (3-oxopalmitoyl-CoA) (EC 2.3.1.199), encoded by YALI0B20196g. PMID 22345606. Reaction included due to bidirectional BLAST with S. cerevisiae gene, added by getModelFromHomology
- H+ + 3-oxopalmitoyl-CoA + NADPH => NADP(+) + (S)-3-hydroxypalmitoyl-CoA in the endoplasmic reticulum membrane. B-ketoacyl-CoA reductase ((S)-3-hydroxypalmitoyl-CoA) (EC 1.1.1.330), encoded by YALI0A06787g. PMID 22345606. Reaction included due to orthology and bidirectional BLAST with S. cerevisiae gene, added by getModelFromHomology
- (S)-3-hydroxypalmitoyl-CoA <=> H2O + trans-hexadec-2-enoyl-CoA in the endoplasmic reticulum membrane. B-hydroxyacyl-CoA dehydratase (trans-hexadec-2-enoyl-CoA) (EC 4.2.1.134), encoded by YALI0F11935g. PMID 22345606. Reaction included due to orthology with S. cerevisiae gene, added by getModelFromHomology
- H+ + NADPH + trans-hexadec-2-enoyl-CoA => palmitoyl-CoA + NADP(+) in the endoplasmic reticulum membrane. trans-2-enoyl-CoA reductase (n-C16:0CoA) (EC 1.3.1.93), encoded by YALI0A04983g. PMID 22345606. Reaction included due to orthology with S. cerevisiae gene, added by getModelFromHomology
- malonyl-CoA + H+ + palmitoyl-CoA => CO2 + CoA + 3-oxooctadecanoyl-CoA in the endoplasmic reticulum membrane. elongase II (3-oxooctadecanoyl-CoA) (EC 2.3.1.199), encoded by YALI0B20196g. PMID 22345606. Reaction included due to bidirectional BLAST with S. cerevisiae gene, added by getModelFromHomology
- H+ + 3-oxooctadecanoyl-CoA + NADPH => NADP(+) + 3-hydroxyoctadecanoyl-CoA in the endoplasmic reticulum membrane. B-ketoacyl-CoA reductase (3-hydroxyoctadecanoyl-CoA) (EC 1.1.1.330), encoded by YALI0A06787g. PMID 22345606. Reaction included due to orthology and bidirectional BLAST with S. cerevisiae gene, added by getModelFromHomology
- 3-hydroxyoctadecanoyl-CoA <=> H2O + trans-octadec-2-enoyl-CoA in the endoplasmic reticulum membrane. B-hydroxyacyl-CoA dehydratase (trans-octadec-2-enoyl-CoA) (EC 4.2.1.134), encoded by YALI0F11935g. PMID 22345606. Reaction included due to orthology with S. cerevisiae gene, added by getModelFromHomology
- H+ + NADPH + trans-octadec-2-enoyl-CoA => stearoyl-CoA + NADP(+) in the endoplasmic reticulum membrane. trans-2-enoyl-CoA reductase (n-C18:0CoA) (EC 1.3.1.93), encoded by YALI0A04983g. PMID 22345606. Reaction included due to orthology with S. cerevisiae gene, added by getModelFromHomology
- malonyl-CoA + H+ + stearoyl-CoA => CO2 + CoA + 3-oxoicosanoyl-CoA in the endoplasmic reticulum membrane. elongase II or III (3-oxoicosanoyl-CoA) (EC 2.3.1.199), encoded by YALI0B20196g. PMID 22345606. Reaction included due to orthology and bidirectional BLAST with S. cerevisiae gene, added by getModelFromHomology
- H+ + 3-oxoicosanoyl-CoA + NADPH => NADP(+) + 3-hydroxyicosanoyl-CoA in the endoplasmic reticulum membrane. B-ketoacyl-CoA reductase (3-hydroxyicosanoyl-CoA) (EC 1.1.1.330), encoded by YALI0A06787g. PMID 22345606. Reaction included due to orthology and bidirectional BLAST with S. cerevisiae gene, added by getModelFromHomology
- 3-hydroxyicosanoyl-CoA <=> H2O + trans-icos-2-enoyl-CoA in the endoplasmic reticulum membrane. B-hydroxyacyl-CoA dehydratase (trans-icos-2-enoyl-CoA) (EC 4.2.1.134), encoded by YALI0F11935g. PMID 22345606. Reaction included due to orthology with S. cerevisiae gene, added by getModelFromHomology
- H+ + NADPH + trans-icos-2-enoyl-CoA => icosanoyl-CoA + NADP(+) in the endoplasmic reticulum membrane. trans-2-enoyl-CoA reductase (n-C20:0CoA) (EC 1.3.1.93), encoded by YALI0A04983g. PMID 22345606. Reaction included due to orthology with S. cerevisiae gene, added by getModelFromHomology
- malonyl-CoA + H+ + icosanoyl-CoA => CO2 + CoA + 3-oxodocosanoyl-CoA in the endoplasmic reticulum membrane. elongase II or III (3-oxodocosanoyl-CoA) (EC 2.3.1.199), encoded by YALI0B20196g. PMID 22345606. Reaction included due to orthology and bidirectional BLAST with S. cerevisiae gene, added by getModelFromHomology
- H+ + 3-oxodocosanoyl-CoA + NADPH => NADP(+) + 3-hydroxydocosanoyl-CoA in the endoplasmic reticulum membrane. B-ketoacyl-CoA reductase (3-hydroxydocosanoyl-CoA) (EC 1.1.1.330), encoded by YALI0A06787g. PMID 22345606. Reaction included due to orthology and bidirectional BLAST with S. cerevisiae gene, added by getModelFromHomology
- 3-hydroxydocosanoyl-CoA <=> H2O + trans-docos-2-enoyl-CoA in the endoplasmic reticulum membrane. B-hydroxyacyl-CoA dehydratase (trans-docos-2-enoyl-CoA) (EC 4.2.1.134), encoded by YALI0F11935g. PMID 22345606. Reaction included due to orthology with S. cerevisiae gene, added by getModelFromHomology
- H+ + NADPH + trans-docos-2-enoyl-CoA => docosanoyl-CoA + NADP(+) in the endoplasmic reticulum membrane. trans-2-enoyl-CoA reductase (n-C22:0CoA) (EC 1.3.1.93), encoded by YALI0A04983g. PMID 22345606. Reaction included due to orthology with S. cerevisiae gene, added by getModelFromHomology
- malonyl-CoA + H+ + docosanoyl-CoA => CO2 + CoA + 3-oxotetracosanoyl-CoA in the endoplasmic reticulum membrane. elongase II or III (3-oxotetracosanoyl-CoA) (EC 2.3.1.199), encoded by YALI0B20196g. PMID 22345606. Reaction included due to orthology and bidirectional BLAST with S. cerevisiae gene, added by getModelFromHomology
- H+ + 3-oxotetracosanoyl-CoA + NADPH => NADP(+) + 3-hydroxytetracosanoyl-CoA in the endoplasmic reticulum membrane. B-ketoacyl-CoA reductase (3-hydroxytetracosanoyl-CoA) (EC 1.1.1.330), encoded by YALI0A06787g. PMID 22345606. Reaction included due to orthology and bidirectional BLAST with S. cerevisiae gene, added by getModelFromHomology
- 3-hydroxytetracosanoyl-CoA <=> H2O + trans-tetracos-2-enoyl-CoA in the endoplasmic reticulum membrane. B-hydroxyacyl-CoA dehydratase (trans-tetracos-2-enoyl-CoA) (EC 4.2.1.134), encoded by YALI0F11935g. PMID 22345606. Reaction included due to orthology with S. cerevisiae gene, added by getModelFromHomology
- H+ + NADPH + trans-tetracos-2-enoyl-CoA => tetracosanoyl-CoA + NADP(+) in the endoplasmic reticulum membrane. trans-2-enoyl-CoA reductase (n-C24:0CoA) (EC 1.3.1.93), encoded by YALI0A04983g. PMID 22345606. Reaction included due to orthology with S. cerevisiae gene, added by getModelFromHomology
- malonyl-CoA + H+ + tetracosanoyl-CoA => CO2 + CoA + 3-oxohexacosanoyl-CoA in the endoplasmic reticulum membrane. elongase III (3-oxohexacosanoyl-CoA) (EC 2.3.1.199), encoded by YALI0B20196g. PMID 22345606. Reaction included due to orthology and bidirectional BLAST with S. cerevisiae gene, added by getModelFromHomology
- H+ + 3-oxohexacosanoyl-CoA + NADPH => NADP(+) + (S)-3-hydroxyhexacosanoyl-CoA in the endoplasmic reticulum membrane. B-ketoacyl-CoA reductase ((S)-3-hydroxyhexacosanoyl-CoA) (EC 1.1.1.330), encoded by YALI0A06787g. PMID 22345606. Reaction included due to orthology and bidirectional BLAST with S. cerevisiae gene, added by getModelFromHomology
- (S)-3-hydroxyhexacosanoyl-CoA <=> H2O + trans-hexacos-2-enoyl-CoA in the endoplasmic reticulum membrane. B-hydroxyacyl-CoA dehydratase (trans-hexacos-2-enoyl-CoA) (EC 4.2.1.134), encoded by YALI0F11935g. PMID 22345606. Reaction included due to orthology with S. cerevisiae gene, added by getModelFromHomology
- H+ + NADPH + trans-hexacos-2-enoyl-CoA => NADP(+) + hexacosanoyl-CoA in the endoplasmic reticulum membrane. trans-2-enoyl-CoA reductase (n-C26:0CoA) (EC 1.3.1.93), encoded by YALI0A04983g. PMID 22345606. Reaction included due to orthology with S. cerevisiae gene, added by getModelFromHomology
- H+ + stearoyl-CoA + oxygen + NADH => 2 H2O + NAD + oleoyl-CoA in the endoplasmic reticulum membrane. stearoyl-CoA desaturase (n-C18:0CoA - n-C18:1CoA), ER membrane (EC 1.14.19.1), encoded by YALI0C05951g. PMID 22345606. Reaction included due to orthology and bidirectional BLAST with S. cerevisiae gene, added by getModelFromHomology
- CoA + ATP + oleate <=> oleoyl-CoA + AMP + diphosphate in the endoplasmic reticulum membrane. fatty-acid--CoA ligase (octadecenoate), ER membrane (EC 6.2.1.3), encoded by YALI0D17864g. PMID 22345606. Reaction included due to orthology and bidirectional BLAST with S. cerevisiae gene, added by getModelFromHomology
- CoA + ATP + stearate <=> stearoyl-CoA + AMP + diphosphate in the endoplasmic reticulum membrane. fatty-acid--CoA ligase (octadecanoate), ER membrane (EC 6.2.1.3), encoded by YALI0D17864g. PMID 22345606. Reaction included due to orthology and bidirectional BLAST with S. cerevisiae gene, added by getModelFromHomology
- H+ + palmitoyl-CoA + oxygen + NADH => 2 H2O + palmitoleoyl-CoA + NAD in the endoplasmic reticulum membrane. palmitoyl-CoA desaturase (n-C16:0CoA - n-C16:1CoA), ER membrane (EC 1.14.19.1), encoded by YALI0C05951g. PMID 22345606. Reaction included due to orthology and bidirectional BLAST with S. cerevisiae gene, added by getModelFromHomology
- CoA + ATP + palmitoleate <=> palmitoleoyl-CoA + AMP + diphosphate in the endoplasmic reticulum membrane. fatty-acid--CoA ligase (hexadecenoate), ER membrane (EC 6.2.1.3), encoded by YALI0D17864g. PMID 22345606. Reaction included due to orthology and bidirectional BLAST with S. cerevisiae gene, added by getModelFromHomology
- CoA + ATP + palmitate <=> palmitoyl-CoA + AMP + diphosphate in the endoplasmic reticulum membrane. fatty-acid--CoA ligase (hexadecanoate), ER membrane (EC 6.2.1.3), encoded by YALI0D17864g. PMID 22345606. Reaction included due to orthology and bidirectional BLAST with S. cerevisiae gene, added by getModelFromHomology
- CoA + ATP + myristate <=> myristoyl-CoA + AMP + diphosphate in the endoplasmic reticulum membrane. fatty-acid--CoA ligase (tetradecanoate), ER membrane (EC 6.2.1.3), encoded by YALI0D17864g. PMID 22345606. Reaction included due to orthology and bidirectional BLAST with S. cerevisiae gene, added by getModelFromHomology
- CoA + ATP + laurate <=> diphosphate + AMP + lauroyl-CoA in the lipid particle. fatty-acid--CoA ligase (dodecanoate), lipid particle (EC 6.2.1.3), encoded by YALI0D17864g. PMID 22345606. Reaction included due to orthology and bidirectional BLAST with S. cerevisiae gene, added by getModelFromHomology
- CoA + ATP + myristate <=> diphosphate + AMP + myristoyl-CoA in the lipid particle. fatty-acid--CoA ligase (tetradecanoate), lipid particle (EC 6.2.1.3), encoded by YALI0D17864g. PMID 22345606. Reaction included due to orthology and bidirectional BLAST with S. cerevisiae gene, added by getModelFromHomology
- CoA + ATP + palmitate <=> diphosphate + AMP + palmitoyl-CoA in the lipid particle. fatty-acid--CoA ligase (hexadecanoate), lipid particle (EC 6.2.1.3), encoded by YALI0D17864g. PMID 22345606. Reaction included due to orthology and bidirectional BLAST with S. cerevisiae gene, added by getModelFromHomology
- CoA + ATP + palmitoleate <=> diphosphate + AMP + palmitoleoyl-CoA in the lipid particle. fatty-acid--CoA ligase (hexadecenoate), lipid particle (EC 6.2.1.3), encoded by YALI0D17864g. PMID 22345606. Reaction included due to orthology and bidirectional BLAST with S. cerevisiae gene, added by getModelFromHomology
- CoA + ATP + stearate <=> diphosphate + AMP + stearoyl-CoA in the lipid particle. fatty-acid--CoA ligase (octadecanoate), lipid particle (EC 6.2.1.3), encoded by YALI0D17864g. PMID 22345606. Reaction included due to orthology and bidirectional BLAST with S. cerevisiae gene, added by getModelFromHomology
- CoA + ATP + oleate <=> diphosphate + AMP + oleoyl-CoA in the lipid particle. fatty-acid--CoA ligase (octadecenoate), lipid particle (EC 6.2.1.3), encoded by YALI0D17864g. PMID 22345606. Reaction included due to orthology and bidirectional BLAST with S. cerevisiae gene, added by getModelFromHomology
- ATP + CoA + arachidate <=> AMP + diphosphate + icosanoyl-CoA in the cell envelope. fatty-acid--CoA ligase (arachidate), cell envelope (EC 6.2.1.3), encoded by YALI0D17864g. PMID 22345606. Reaction included due to orthology and bidirectional BLAST with S. cerevisiae gene, added by getModelFromHomology
- ATP + CoA + behenate <=> AMP + diphosphate + docosanoyl-CoA in the cell envelope. fatty-acid--CoA ligase (behenate), cell envelope (EC 6.2.1.3), encoded by YALI0D17864g. PMID 22345606. Reaction included due to orthology and bidirectional BLAST with S. cerevisiae gene, added by getModelFromHomology
- ATP + CoA + lignoceric acid <=> AMP + diphosphate + tetracosanoyl-CoA in the cell envelope. fatty-acid--CoA ligase (lignoceric acid), cell envelope (EC 6.2.1.3), encoded by YALI0D17864g. PMID 22345606. Reaction included due to orthology and bidirectional BLAST with S. cerevisiae gene, added by getModelFromHomology
- ATP + CoA + cerotic acid <=> AMP + diphosphate + hexacosanoyl-CoA in the cell envelope. fatty-acid--CoA ligase (cerotic acid), cell envelope (EC 6.2.1.3), encoded by YALI0D17864g. PMID 22345606. Reaction included due to orthology and bidirectional BLAST with S. cerevisiae gene, added by getModelFromHomology
- oxygen + palmitoleoyl-CoA => hydrogen peroxide + trans-2,cis-9-hexadecadienoyl-CoA in the peroxisome. acyl-CoA oxidase (palmitoleoyl-CoA) (EC 1.3.3.6), encoded by YALI0E32835g or YALI0E06567g or YALI0D24750g or YALI0C23859g or YALI0E27654g or YALI0F10857g. PMID 12697341. POX2, POX4, POX5
- oleoyl-CoA + oxygen => hydrogen peroxide + trans-2,cis-9-octadecadienoyl-CoA in the peroxisome. acyl-CoA oxidase (oleoyl-CoA) (EC 1.3.3.6), encoded by YALI0E32835g or YALI0E06567g or YALI0D24750g or YALI0C23859g or YALI0E27654g or YALI0F10857g. PMID 12697341. POX2, POX4, POX5
- CoA + acetoacetyl-CoA => 2 acetyl-CoA in the peroxisome. acetyl-CoA C-acyltransferase (acetyl-CoA) (EC 2.3.1.16), encoded by YALI0E18568g. PMID 12697341. Reaction included due to orthology and bidirectional BLAST with S. cerevisiae gene, added by getModelFromHomology
- CoA + 3-oxohexanoyl-CoA => acetyl-CoA + butanoyl-CoA in the peroxisome. acetyl-CoA C-acyltransferase (butanoyl-CoA) (EC 2.3.1.16), encoded by YALI0E18568g. PMID 12697341. Reaction included due to orthology and bidirectional BLAST with S. cerevisiae gene, added by getModelFromHomology
- oxygen + butanoyl-CoA => hydrogen peroxide + trans-but-2-enoyl-CoA in the peroxisome. acyl-CoA oxidase (butanoyl-CoA) (EC 1.3.3.6), encoded by YALI0D24750g or YALI0D27654g or YALI0C23859g. PMID 12697341. POX3, POX4, POX5
- CoA + 3-oxooctanoyl-CoA => acetyl-CoA + hexanoyl-CoA in the peroxisome. acetyl-CoA C-acyltransferase (hexanoyl-CoA) (EC 2.3.1.16), encoded by YALI0E18568g. PMID 12697341. Reaction included due to orthology and bidirectional BLAST with S. cerevisiae gene, added by getModelFromHomology
- oxygen + hexanoyl-CoA => hydrogen peroxide + trans-hex-2-enoyl-CoA in the peroxisome. acyl-CoA oxidase (hexanoyl-CoA) (EC 1.3.3.6), encoded by YALI0D24750g or YALI0D27654g or YALI0C23859g. PMID 12697341. POX3, POX4, POX5
- CoA + 3-oxoicosanoyl-CoA => acetyl-CoA + stearoyl-CoA in the peroxisome. acetyl-CoA C-acyltransferase (stearoyl-CoA) (EC 2.3.1.16), encoded by YALI0E18568g. PMID 12697341. Reaction included due to orthology and bidirectional BLAST with S. cerevisiae gene, added by getModelFromHomology
- oxygen + stearoyl-CoA => hydrogen peroxide + trans-octadec-2-enoyl-CoA in the peroxisome. acyl-CoA oxidase (octadecanoyl-CoA) (EC 1.3.3.6), encoded by YALI0D24750g.
- CoA + 3-oxodocosanoyl-CoA => acetyl-CoA + icosanoyl-CoA in the peroxisome. acetyl-CoA C-acyltransferase (icosanoyl-CoA) (EC 2.3.1.16), encoded by YALI0E18568g. PMID 12697341. Reaction included due to orthology and bidirectional BLAST with S. cerevisiae gene, added by getModelFromHomology
- oxygen + icosanoyl-CoA => hydrogen peroxide + trans-icos-2-enoyl-CoA in the peroxisome. acyl-CoA oxidase (icosanoyl-CoA) (EC 1.3.3.6), encoded by YALI0E32835g or YALI0E06567g or YALI0D24750g or YALI0C23859g or YALI0E27654g or YALI0F10857g. PMID 12697341. POX2, POX4, POX5
- CoA + 3-oxotetracosanoyl-CoA => acetyl-CoA + docosanoyl-CoA in the peroxisome. acetyl-CoA C-acyltransferase (docosanoyl-CoA) (EC 2.3.1.16), encoded by YALI0E18568g. PMID 12697341. Reaction included due to orthology and bidirectional BLAST with S. cerevisiae gene, added by getModelFromHomology
- oxygen + docosanoyl-CoA => hydrogen peroxide + trans-docos-2-enoyl-CoA in the peroxisome. acyl-CoA oxidase (docosanoyl-CoA) (EC 1.3.3.6), encoded by YALI0E32835g or YALI0E06567g or YALI0D24750g or YALI0C23859g or YALI0E27654g or YALI0F10857g. PMID 12697341. POX2, POX4, POX5
- CoA + 3-oxo-cis-hexadec-9-enoyl-CoA => acetyl-CoA + cis-tetradec-7-enoyl-CoA in the peroxisome. acetyl-CoA C-acyltransferase (cis-tetradec-7-enoyl-CoA) (EC 2.3.1.16), encoded by YALI0E18568g. PMID 12697341. Reaction included due to orthology and bidirectional BLAST with S. cerevisiae gene, added by getModelFromHomology
- oxygen + cis-tetradec-7-enoyl-CoA => hydrogen peroxide + trans-2,cis-7-tetradecadienoyl-CoA in the peroxisome. acyl-CoA oxidase (cis-tetradec-7-enoyl-CoA) (EC 1.3.3.6), encoded by YALI0E32835g or YALI0E06567g or YALI0D24750g or YALI0C23859g or YALI0E27654g or YALI0F10857g. PMID 12697341. POX2, POX4, POX5
- CoA + 3-oxo-cis-tetradec-7-enoyl-CoA => acetyl-CoA + cis-dodec-5-enoyl-CoA in the peroxisome. acetyl-CoA C-acyltransferase (cis-dodec-5-enoyl-CoA) (EC 2.3.1.16), encoded by YALI0E18568g. PMID 12697341. Reaction included due to orthology and bidirectional BLAST with S. cerevisiae gene, added by getModelFromHomology
- oxygen + cis-dodec-5-enoyl-CoA => hydrogen peroxide + trans-2,cis-5-dodecadienoyl-CoA in the peroxisome. acyl-CoA oxidase (cis-dodec-5-enoyl-CoA) (EC 1.3.3.6), encoded by YALI0E32835g or YALI0E06567g or YALI0D24750g or YALI0C23859g or YALI0E27654g or YALI0F10857g. PMID 12697341. POX2, POX4, POX5
- CoA + 3-oxo-cis-dodec-5-enoyl-CoA => acetyl-CoA + cis-dec-3-enoyl-CoA in the peroxisome. acetyl-CoA C-acyltransferase (cis-dec-3-enoyl-CoA) (EC 2.3.1.16), encoded by YALI0E18568g. PMID 12697341. Reaction included due to orthology and bidirectional BLAST with S. cerevisiae gene, added by getModelFromHomology
- CoA + 3-oxo-cis-octadec-9-enoyl-CoA => acetyl-CoA + cis-hexadec-7-enoyl-CoA in the peroxisome. acetyl-CoA C-acyltransferase (cis-hexadec-7-enoyl-CoA) (EC 2.3.1.16), encoded by YALI0E18568g. PMID 12697341. Reaction included due to orthology and bidirectional BLAST with S. cerevisiae gene, added by getModelFromHomology
- oxygen + cis-hexadec-7-enoyl-CoA => hydrogen peroxide + trans-2,cis-7-hexadecadienoyl-CoA in the peroxisome. acyl-CoA oxidase (cis-hexadec-7-enoyl-CoA) (EC 1.3.3.6), encoded by YALI0E32835g or YALI0E06567g or YALI0D24750g or YALI0C23859g or YALI0E27654g or YALI0F10857g. PMID 12697341. POX2, POX4, POX5
- CoA + 3-oxo-cis-hexadec-7-enoyl-CoA => acetyl-CoA + cis-tetradec-5-enoyl-CoA in the peroxisome. acetyl-CoA C-acyltransferase (cis-tetradec-5-enoyl-CoA) (EC 2.3.1.16), encoded by YALI0E18568g. PMID 12697341. Reaction included due to orthology and bidirectional BLAST with S. cerevisiae gene, added by getModelFromHomology
- oxygen + cis-tetradec-5-enoyl-CoA => hydrogen peroxide + trans-2,cis-5-tetradecadienoyl-CoA in the peroxisome. acyl-CoA oxidase (cis-tetradec-5-enoyl-CoA) (EC 1.3.3.6), encoded by YALI0E32835g or YALI0E06567g or YALI0D24750g or YALI0C23859g or YALI0E27654g or YALI0F10857g. PMID 12697341. POX2, POX4, POX5
- CoA + 3-oxo-cis-tetradec-5-enoyl-CoA => acetyl-CoA + cis-dodec-3-enoyl-CoA in the peroxisome. acetyl-CoA C-acyltransferase (cis-dodec-3-enoyl-CoA) (EC 2.3.1.16), encoded by YALI0E18568g. PMID 12697341. Reaction included due to orthology and bidirectional BLAST with S. cerevisiae gene, added by getModelFromHomology
- ATP + CoA + butyrate => AMP + butanoyl-CoA + diphosphate in the peroxisome. fatty-acid--CoA ligase (butyrate) (EC 6.2.1.3), encoded by YALI0E16016g. Reaction curated by previous model reconstruction (iNL895, iYL619_PCP, etc.)
- H2O + linoleoyl-CoA => CoA + H+ + linoleate in the peroxisome. peroxisomal acyl-CoA thioesterase (18:2) (EC 3.1.2.2), encoded by YALI0F14729g. Manual curation from iYali4

Genes: YALI0E18568g, YALI0B08536g, YALI0E11099g, YALI0C11407g, YALI0E30591g, YALI0D24750g, YALI0C23859g, YALI0E06567g, YALI0E27654g, YALI0E32835g, YALI0F10857g, YALI0E15378g, YALI0F22121g, YALI0E16016g, YALI0F30679g, YALI0A19096g, YALI0C19624g, YALI0D14850g, YALI0D24629g, YALI0F29975g, YALI0E18590g, YALI0B15059g, YALI0B19382g, YALI0C19965g, YALI0D05929g, YALI0B20196g, YALI0A06787g, YALI0F11935g, YALI0A04983g, YALI0C05951g, YALI0D17864g, YALI0D27654g, YALI0F14729g